One subsystem of GCA_003315195.1 (dienerlab/2026_strain_course), a genome-scale metabolic model of an organism or community that the file does not name: 4 reactions and 2 genes.

1. ATP:L-aspartate 4-phosphotransferase, EC 2.7.2.4
   ATP + L-Aspartate <-> ADP + 4-Phospho-L-aspartate  (cytosol)
   Genes: QNRV01000020_1_19

2. L-Aspartate-4-semialdehyde:NADP+ oxidoreductase (phosphorylating), EC 1.2.1.11
   Phosphate + NADP + L-Aspartate4-semialdehyde <-> H+ + NADPH + 4-Phospho-L-aspartate  (cytosol)
   Genes: QNRV01000020_1_18

3. L-Homoserine:NAD+ oxidoreductase, EC 1.1.1.3
   H+ + NADH + L-Aspartate4-semialdehyde -> NAD + L-Homoserine  (cytosol)

4. L-Homoserine:NADP+ oxidoreductase, EC 1.1.1.3
   H+ + NADPH + L-Aspartate4-semialdehyde -> NADP + L-Homoserine  (cytosol)

Genes: QNRV01000020_1_19, QNRV01000020_1_18

Subsystem: L-homoserine biosynthesis